SK_MEL_28_Zielinski_2017_core (PhysiCelldFBA/dfba_sbml_models): Starch and sucrose metabolism
Organism: Homo sapiens
3 reactions and 5 genes.
The model file names no subsystems; reactions are grouped by the subsystem or pathway that their identifiers have in BiGG, VMH, KEGG or MetaCyc, so a group may be only a fragment of its pathway.

1. glycogenin self-glucosylation
   Tyr-194 of apo-glycogenin protein (primer for glycogen synthesis) + 8 UDPglucose → primed glycogenin (glycogenin-8[1,4-Glc]) + 8 H+ + 8 UDP  (cytosol)
   Genes: (GYG1 and GYS2) or (GYG2 and GYS1) or (GYG1 and GYS1) or (GYG2 and GYS2)

2. glycogen synthase (ggn -> glygn1)
   primed glycogenin (glycogenin-8[1,4-Glc]) + 3 UDPglucose → glycogen, structure 1 (glycogenin-11[1,4-Glc]) + 3 H+ + 3 UDP  (cytosol)
   Genes: (GYG1 and GYS2) or (GYG2 and GYS2) or (GYG1 and GYS1) or (GYG2 and GYS1)

3. 1,4-alpha-glucan branching enzyme (glygn1 -> glygn2)
   glycogen, structure 1 (glycogenin-11[1,4-Glc]) → glycogen, structure 2 (glycogenin-1,6-{7[1,4-Glc], 4[1,4-Glc]})  (cytosol)
   Genes: GBE1